Pentose phosphate pathway in Escherichia coli 042
Subsystem of Escherichia coli 042 (maitevs/proyecto_redes), a genome-scale metabolic model of Escherichia coli 042. It holds 21 reactions and 30 genes.
The model file names no subsystems; reactions are grouped by the subsystem or pathway that their identifiers have in BiGG, VMH, KEGG or MetaCyc, so a group may be only a fragment of its pathway.

1. D-Ribulokinase
   ATP-energy + D-ribulose -> ADP + Proton + D-ribulose 5-phosphate(2-)  (cytosol)
   Genes: EC042_RS00370 or WP_000951776.1 or EC042_RS12505 or WP_001195596.1

2. Ribulose 5-Phosphate 3-Epimerase, EC 5.1.3.1
   D-ribulose 5-phosphate(2-) <-> D-xylulose 5-phosphate(2-)  (cytosol)
   Genes: EC042_RS19430 or WP_000816280.1

3. Transketolase, EC 2.2.1.1
   Alpha-D-ribose 5-phosphate + D-xylulose 5-phosphate(2-) <-> Glyceraldehyde 3-phosphate + Sedoheptulose 7-phosphate  (cytosol)
   Genes: 216592_3_2787_42_peg or 216592_3_3276_42_peg

4. Transaldolase, EC 2.2.1.2
   Glyceraldehyde 3-phosphate + Sedoheptulose 7-phosphate <-> D-Erythrose 4-phosphate + D-Fructose 6-phosphate  (cytosol)
   Genes: 216592_3_2786_41_peg or 216592_3_9_41_peg

5. Sedoheptulose 1,7-bisphosphate D-glyceraldehyde-3-phosphate-lyase, EC 4.1.2, 4.1.2.13
   Sedoheptulose 1,7-bisphosphate(4-) <-> Dihydroxyacetone phosphate + D-Erythrose 4-phosphate  (cytosol)
   Genes: EC042_RS16740 or EC042_RS12470 or WP_000440775.1

6. Transketolase, EC 2.2.1.1
   D-Erythrose 4-phosphate + D-xylulose 5-phosphate(2-) <-> D-Fructose 6-phosphate + Glyceraldehyde 3-phosphate  (cytosol)
   Genes: 216592_3_2787_42_peg or 216592_3_3276_42_peg

7. 2-Deoxy-D-ribose-5-phosphate acetaldehyde-lyase
   2-deoxy-D-ribose 5-phosphate(2-) <-> Acetaldehyde + Glyceraldehyde 3-phosphate  (cytosol)
   Genes: EC042_RS26055

8. D-xylulose-5-phosphate:thiamin diphosphate glycolaldehydetransferase
   Proton + Thiamine diphosphate + D-xylulose 5-phosphate(2-) <-> Alpha,beta-Dihydroxyethyl-ThDP + Glyceraldehyde 3-phosphate  (cytosol)
   Genes: WP_000006819.1

9. ATPSedoheptulose 7-phosphate 1-phosphotransferase, EC 2.7.1, 2.7.1.11
   ATP-energy + Sedoheptulose 7-phosphate -> ADP + Proton + Sedoheptulose 1,7-bisphosphate(4-)  (cytosol)
   Genes: EC042_RS22890

10. Ribose-5-Phosphate Isomerase, EC 5.3.1.6
   Alpha-D-ribose 5-phosphate <-> D-ribulose 5-phosphate(2-)  (cytosol)
   Genes: 216592_3_4628_40_peg

11. Alpha-D-Glucose 6-phosphate ketol-isomerase, EC 5.1.3.15, 5.3.1.9
   D-Glucose 6-phosphate <-> Beta-D-glucose-6-Phosphate  (cytosol)
   Genes: WP_000789986.1 or EC042_RS23485

12. 2-Deoxy-D-Ribose 1-Phosphate 1, 5-Phosphomutase Ec:5.4.2.7
   2-Deoxy-D-ribose 1-phosphate <-> 2-deoxy-D-ribose 5-phosphate(2-)  (cytosol)
   Genes: EC042_RS26065 or WP_000090658.1 or WP_000816480.1 or EC042_RS24675

13. Glucose 6-phosphate dehydrogenase
   D-Glucose 6-phosphate + Nicotinamide adenine dinucleotide phosphate -> 6-phospho-D-glucono-1,5-lactone + Proton + Nicotinamide adenine dinucleotide phosphate - reduced  (cytosol)
   Genes: WP_000301727.1 or EC042_RS10740

14. 6-Phosphogluconolactonase, EC 3.1.1.31
   6-phospho-D-glucono-1,5-lactone + Water -> 6-Phospho-D-gluconate + Proton  (cytosol)
   Genes: 216592_3_820_32_peg

15. 6-phosphogluconate dehydratase, EC 4.2.1.12
   6-Phospho-D-gluconate -> 2-Dehydro-3-deoxy-D-gluconate 6-phosphate + Water  (cytosol)
   Genes: 216592_3_2099_2_peg

16. 2-dehydro-3-deoxy-phosphogluconate aldolase, EC 4.1.2.14, 4.1.2.55
   2-Dehydro-3-deoxy-D-gluconate 6-phosphate -> Glyceraldehyde 3-phosphate + Pyruvate  (cytosol)

17. Phosphogluconate Dehydrogenase, EC 1.1.1.351, 1.1.1.44
   6-Phospho-D-gluconate + Nicotinamide adenine dinucleotide phosphate -> Carbon dioxide + Nicotinamide adenine dinucleotide phosphate - reduced + D-ribulose 5-phosphate(2-)  (cytosol)
   Genes: 216592_3_2371_18_peg

18. ATP:Sedoheptulose 1-Phosphotransferase
   ATP-energy + Sedoheptulose <-> ADP + Proton + Sedoheptulose 1-phosphate  (cytosol)
   Genes: EC042_RS23190

19. Beta-D-Glucose:quinone 1-oxoreductase (menaquinone)
   Beta-D-glucose + Menaquinone 8 <-> Gluconolactone + Menaquinol 8  (cytosol)
   Genes: 216592_3_133_17_peg

20. Beta-D-Glucose:quinone 1-oxoreductase (ubiquinone), irreversible
   Beta-D-glucose + Ubiquinone-8 -> Gluconolactone + Ubiquinol-8  (cytosol)
   Genes: 216592_3_133_17_peg

21. Glucose dehydrogenase (ubiquinone-8 as acceptor), periplasmatic
   D-glucose [periplasm] + Water [periplasm] + Ubiquinone-8 [cytosol] -> D-gluconate [periplasm] + Proton [periplasm] + Ubiquinol-8 [cytosol]